SRR22360817_bin.3 (ParkinsonLab/Chicken_microbiome): PEPTIDOGLYCANSYN-PWY2
Organism: an organism or community that the file does not name
8 reactions and 5 genes.
The model file names no subsystems; reactions are grouped by the subsystem or pathway that their identifiers have in BiGG, VMH, KEGG or MetaCyc, so a group may be only a fragment of its pathway.

reaction | equation | compartment | EC | gene rule | PMID
rxn00461_c0: Phosphoenolpyruvate:UDP-N-acetyl-D-glucosamine 1-carboxyvinyl-transferase | Phosphoenolpyruvate + UDP-N-acetylglucosamine → Phosphate + UDP-N-acetylglucosamine enolpyruvate | cytosol | 2.5.1.7 | k141_72935_4151_2916 | -
rxn00851_c0: D-AlanineD-Alanine ligase (ADP-forming) | ATP + 2 D-Alanine → Phosphate + H+ + ADP + Ala-Ala | cytosol | 6.3.2.4 | k141_163529_4389_3370 | -
rxn03140_c0: UDP-N-acetylmuramoyl-L-alanyl-D-glutamyl-L-lysine:alanyl-D-alanine ligase (ADP-forming) | ATP + Ala-Ala + UDP-N-acetylmuramoyl-L-alanyl-D-glutamyl-L-lysine → Phosphate + H+ + ADP + UDP-N-acetylmuramoyl-L-alanyl-D-glutamyl-L-lysyl-D-alanyl-D-alanine | cytosol | 6.3.2.10 | k141_163529_5710_4439 | -
rxn03164_c0: UDP-N-acetylmuramoyl-L-alanyl-D-glutamyl-meso-2,6-diaminoheptanedioate:D-alanyl-D-alanine ligase(ADP-forming) | ATP + Ala-Ala + UDP-N-acetylmuramoyl-L-alanyl-D-gamma-glutamyl-meso-2-6-diaminopimelate → Phosphate + H+ + ADP + UDP-N-acetylmuramoyl-L-alanyl-D-glutamyl-6-carboxy-L-lysyl-D-alanyl- D-alanine | cytosol | 6.3.2.10 | k141_163529_5710_4439 | -
rxn03904_c0: UDP-N-acetylmuramoyl-L-alanyl-gamma-D-glutamyl-meso-2,6-diaminopimeloyl-D-alanyl-D-alanine:undecaprenyl-phosphate phospho-N-acetylmuramoyl-pentapeptide-transferase | UDP-N-acetylmuramoyl-L-alanyl-D-glutamyl-6-carboxy-L-lysyl-D-alanyl- D-alanine + Undecaprenylphosphate ⇌ UMP + Undecaprenyl-diphospho-N-acetylmuramoyl-L-alanyl-D-glutamyl-meso-2-6-diaminopimeloyl-D-alanyl-D-alanine | cytosol | 2.7.8.13 | k141_206446_6217_5333 | -
rxn03903_c0: UDPMurAc(oyl-L-Ala-D-gamma-Glu-L-Lys-D-Ala-D-Ala):undecaprenyl-phosphate phospho-N-acetylmuramoyl-pentapeptide-transferase | Undecaprenylphosphate + UDPMurAc(oyl-L-Ala-D-gamma-Glu-L-Lys-D-Ala-D-Ala) ⇌ UMP + MurAc(oyl-L-Ala-D-gamma-Glu-L-Lys-D-Ala-D-Ala)-diphospho- undecaprenol | cytosol | 2.7.8.13 | k141_206446_6217_5333 | -
rxn03933_c0: UDP-N-acetyl-D-glucosamine:N-acetyl-alpha-D-muramyl(oyl-L-Ala-gamma-D-Glu-L-Lys-D-Ala-D-Ala)-diphosphoundecaprenol 4-beta-N-acetylglucosaminlytransferase | UDP-N-acetylglucosamine + MurAc(oyl-L-Ala-D-gamma-Glu-L-Lys-D-Ala-D-Ala)-diphospho- undecaprenol ⇌ UDP + Undecaprenyl-diphospho-N-acetylmuramoyl-(N-acetylglucosamine)-L-alanyl-gamma-D-glutamyl-L-lysyl-D-alanyl-D-alanine | cytosol | 2.4.1.227 | k141_206446_4132_3020 | -
rxn03408_c0: UDP-N-acetyl-D-glucosamine:undecaprenyl-diphospho-N-acetylmuramoyl-L-alanyl-gamma-D-glutamyl-meso-2,6-diaminopimeloyl-D-alanyl-D-alanine 4-beta-N-acetylglucosaminlytransferase | UDP-N-acetylglucosamine + Undecaprenyl-diphospho-N-acetylmuramoyl-L-alanyl-D-glutamyl-meso-2-6-diaminopimeloyl-D-alanyl-D-alanine ⇌ UDP + Undecaprenyl-diphospho-N-acetylmuramoyl--N-acetylglucosamine-L-ala-D-glu-meso-2-6-diaminopimeloyl-D-ala-D-ala | cytosol | 2.4.1.227 | k141_206446_4132_3020 | -